One subsystem of Lactobacillus fermentum strain LAC FRN-92 (Tjmoutinho/Lactobacillus), a genome-scale metabolic model of Limosilactobacillus fermentum: 3 reactions and 2 genes.
The model file names no subsystems; reactions are grouped by the subsystem or pathway that their identifiers have in BiGG, VMH, KEGG or MetaCyc, so a group may be only a fragment of its pathway.

1. (R,R)-Butane-2,3-diol:NAD+ oxidoreductase, EC 1.1.1.4
   NAD + BDOH <=> NADH + H+ + ACTN  (cytosol)
   Genes: 1613_._136_._peg_._915

2. (R)-Acetoin racemase, EC 5.1.2.4
   ACTN <=> (S)-Acetoin  (cytosol)
   Genes: 1613_._136_._peg_._430

3. Acetoin:NAD+ oxidoreductase, EC 1.1.1.-, 1.1.1.304, 1.1.1.5
   NAD + ACTN <=> NADH + H+ + DTYL  (cytosol)
   Genes: 1613_._136_._peg_._915

Subsystem: Butanoate metabolism